One subsystem of AGORA2 Salmonella enterica subsp enterica serovar Agona str 32 A 00, a genome-scale metabolic model of Salmonella enterica subsp enterica serovar Agona str 32 A 00, version 2.01: 15 reactions and 22 genes.

1. Erythrose 4-phosphate dehydrogenase, EC 1.2.1.72
   D-Erythrose 4-phosphate + Water + Nicotinamide adenine dinucleotide ⇌ 4-Phospho-D-erythronate + 2 proton + Nicotinamide adenine dinucleotide - reduced  (cytosol)
   Genes: (SA32_RS15325 or SA32_RS16560) or (SA32_RS07630 or WP_000218338.1)

2. Erythronate 4-phosphate (4per) dehydrogenase, EC 1.1.1.290
   4-Phospho-D-erythronate + Nicotinamide adenine dinucleotide ⇌ proton + Nicotinamide adenine dinucleotide - reduced + 2-Oxo-3-hydroxy-4-phosphobutanoate  (cytosol)
   Genes: 1265646.3.2130_3.peg

3. O-Phospho-4-hydroxy-L-threonine:2-oxoglutarate aminotransferase, EC 2.6.1.52
   L-glutamate + 2-Oxo-3-hydroxy-4-phosphobutanoate ⇌ 2-Oxoglutarate + O-Phospho-4-hydroxy-L-threonine  (cytosol)
   Genes: 1265646.3.1656.peg

4. 4-Hydroxy-L-threonine synthase, EC 4.2.3.1
   Water + O-Phospho-4-hydroxy-L-threonine → 4-Hydroxy-L-threonine + hydrogenphosphate  (cytosol)
   Genes: SA32_RS26050 or WP_000781110.1

5. NAD-dependent threonine 4-phosphate dehydrogenase, EC 1.1.1.262
   Nicotinamide adenine dinucleotide + O-Phospho-4-hydroxy-L-threonine ⇌ 2-Amino-3-oxo-4-phosphonooxybutyrate + proton + Nicotinamide adenine dinucleotide - reduced  (cytosol)
   Genes: 1265646.3.121_6.peg

6. 4-hydroxythreonine-4-phosphate dehydrogenase, EC 1.1.1.262
   2-Amino-3-oxo-4-phosphonooxybutyrate + proton → 3-Amino-2-oxopropyl phosphate + Carbon dioxide  (cytosol)
   Genes: WP_000448751.1 or SA32_RS07925 or SA32_RS26405

7. pyridoxine 5-phosphate synthase, EC 2.6.99.2
   3-Amino-2-oxopropyl phosphate + 1-deoxy-D-xylulose 5-phosphate → 2 Water + proton + Pyridoxine 5-phosphate + hydrogenphosphate  (cytosol)
   Genes: 1265646.3.695.peg

8. Pyridoxine 5-Phosphate Oxidase, EC 1.4.3.5
   O2 + Pyridoxine 5-phosphate → Hydrogen peroxide + Pyridoxal 5-phosphate  (cytosol)
   Genes: 1265646.3.1068.peg

9. Pyridoxal 5-Phosphate Phosphatase, EC 3.1.3.74
   Water + Pyridoxal 5-phosphate → hydrogenphosphate + Pyridoxal  (cytosol)
   Genes: 1265646.3.2400_16.peg

10. Pyridoxal Kinase, EC 2.7.1.35
   ATP + Pyridoxal → ADP + proton + Pyridoxal 5-phosphate  (cytosol)
   Genes: 1265646.3.1066_11.peg or 1265646.3.3949_11.peg

11. pyridoxine 5-phosphate oxidase (anaerboic, EC 1.4.3.5
   Nicotinamide adenine dinucleotide + Pyridoxine 5-phosphate → proton + Nicotinamide adenine dinucleotide - reduced + Pyridoxal 5-phosphate  (cytosol)

12. 4-(phosphonooxy)threonine:NAD oxidoreductase
   Nicotinamide adenine dinucleotide + O-Phospho-4-hydroxy-L-threonine ⇌ 3-Amino-2-oxopropyl phosphate + Carbon dioxide + Nicotinamide adenine dinucleotide - reduced  (cytosol)
   Genes: WP_000448751.1 or SA32_RS07925 or SA32_RS26405

13. Pyridoxamine Kinase, EC 2.7.1.35
   ATP + Pyridoxamine → ADP + proton + Pyridoxamine 5-phosphate  (cytosol)
   Genes: (SA32_RS24950 or SA32_RS12165) or (SA32_RS26055 or WP_000241685.1)

14. Pyridoxamine 5-Phosphate Oxidase, EC 1.4.3.5
   Water + O2 + Pyridoxamine 5-phosphate → Hydrogen peroxide + Ammonium + Pyridoxal 5-phosphate  (cytosol)
   Genes: SA32_RS12175

15. Pyridoxine Kinase, EC 2.7.1.35
   ATP + Pyridoxine → ADP + proton + Pyridoxine 5-phosphate  (cytosol)
   Genes: (SA32_RS12165 or SA32_RS24950) or (SA32_RS26055 or WP_000241685.1)

Genes: SA32_RS26050, WP_000781110.1, WP_000448751.1, SA32_RS07925, SA32_RS26405, SA32_RS15325, SA32_RS16560, SA32_RS07630, WP_000218338.1, 1265646.3.1656.peg, 1265646.3.1068.peg, 1265646.3.695.peg, 1265646.3.2130_3.peg, 1265646.3.121_6.peg, SA32_RS12175, SA32_RS24950, SA32_RS12165, SA32_RS26055, WP_000241685.1, 1265646.3.1066_11.peg, 1265646.3.3949_11.peg, 1265646.3.2400_16.peg

Subsystem: Vitamin B6 metabolism